A KEGG organism pathway
Organism: Mycobacterium tuberculosis KZN 4207 (Prokaryotes > Bacteria > Actinomycetota > Mycobacterium)
Genes are placed on KEGG's reference pathway by orthology. The organism may not use every step.

Reactions:
  5-Carboxy-2-pentenoyl-CoA => (3S)-3-Hydroxyadipyl-CoA. 5-Carboxy-2-pentenoyl-CoA + H2O <=> (3S)-3-Hydroxyadipyl-CoA (R06942, EC 4.2.1.17). Catalysed by enoyl-CoA hydratase: TBSG_00935, TBSG_01498, TBSG_02521, TBSG_02934; 3-hydroxyacyl-CoA dehydrogenase / enoyl-CoA hydratase / 3-hydroxybutyryl-CoA epimerase: TBSG_03150.
  (3S)-3-Hydroxyadipyl-CoA => 3-Oxoadipyl-CoA. (3S)-3-Hydroxyadipyl-CoA + NAD+ <=> 3-Oxoadipyl-CoA + NADH + H+ (R06941, EC 1.1.1.35). Catalysed by 3-hydroxyacyl-CoA dehydrogenase / enoyl-CoA hydratase / 3-hydroxybutyryl-CoA epimerase: TBSG_03150.
  Cyclohexane => Cyclohexanol. Cyclohexane + Oxygen + NADH + H+ <=> Cyclohexanol + NAD+ + H2O (R06945, EC 1.14.15.3). Catalysed by alkane 1-monooxygenase: TBSG_03323.

Name of this pathway: Caprolactam degradation - Mycobacterium tuberculosis KZN 4207
KEGG pathway mtk00930
Class: Metabolism > Xenobiotics biodegradation and metabolism
